L_lactis_NZ9000 (DriesClose/Validation-PaRMMoSaHN): UTP and CTP dephosphorylation II
Organism: an organism or community that the file does not name
12 reactions and 18 genes.

1. ATP phosphohydrolase (protein-secreting) (rxn00062_c0), EC 7.1.2.2, 3.6.3.14
   H2O + ATP → Phosphate + H+ + ADP  (cytosol)
   Genes: (KDHFCO_10065 and KDHFCO_10075) or KDHFCO_01420 or KDHFCO_01425 or KDHFCO_01725 or KDHFCO_01730 or KDHFCO_06260 or KDHFCO_06265 or KDHFCO_06510 or KDHFCO_08035 or KDHFCO_08250 or KDHFCO_08415 or KDHFCO_09605 or KDHFCO_09810 or KDHFCO_09815 or KDHFCO_10050 or KDHFCO_10265

2. UDP phosphohydrolase (rxn00116_c0), EC 3.6.1.6
   H2O + UDP → Phosphate + 2 H+ + UMP  (cytosol)
   Genes: KDHFCO_08035

3. UTP phosphohydrolase (rxn00120_c0), EC 3.6.1.15
   H2O + UTP → Phosphate + H+ + UDP  (cytosol)
   Genes: KDHFCO_08035

4. GDP phosphohydrolase (rxn00236_c0), EC 3.6.1.6
   H2O + GDP → Phosphate + 2 H+ + GMP  (cytosol)
   Genes: KDHFCO_08035

5. GTP phosphohydrolase (vesicle-releasing) (rxn00241_c0), EC 3.6.1.15
   H2O + GTP → Phosphate + H+ + GDP  (cytosol)
   Genes: KDHFCO_08035

6. UTP:ammonia ligase(ADP-forming) (rxn00410_c0), EC 6.3.4.2
   ATP + NH3 + UTP → Phosphate + 2 H+ + ADP + CTP  (cytosol)
   Genes: KDHFCO_02430

7. CTP phosphohydrolase (rxn00408_c0), EC 3.6.1.15
   H2O + CTP → Phosphate + H+ + CDP  (cytosol)
   Genes: KDHFCO_08035

8. CDP phosphohydrolase (rxn00366_c0), EC 3.6.1.6
   H2O + CDP → Phosphate + 2 H+ + CMP  (cytosol)
   Genes: KDHFCO_08035

9. UTP:L-glutamine amido-ligase (ADP-forming) (rxn00412_c0), EC 6.3.4.2
   H2O + ATP + L-Glutamine + UTP → Phosphate + 2 H+ + ADP + L-Glutamate + CTP  (cytosol)
   Genes: KDHFCO_02430

10. ITP phosphohydrolase (rxn00513_c0), EC 3.6.1.15
   H2O + ITP → Phosphate + H+ + IDP  (cytosol)
   Genes: KDHFCO_08035

11. IDP phosphohydrolase (rxn00706_c0), EC 3.6.1.6
   H2O + IDP → Phosphate + 2 H+ + IMP  (cytosol)
   Genes: KDHFCO_08035

12. dTDP phosphohydrolase (rxn01511_c0), EC 3.6.1.6
   H2O + dTDP → Phosphate + 2 H+ + dTMP  (cytosol)
   Genes: KDHFCO_08035

Genes: KDHFCO_10065, KDHFCO_10075, KDHFCO_01420, KDHFCO_01425, KDHFCO_01725, KDHFCO_01730, KDHFCO_06260, KDHFCO_06265, KDHFCO_06510, KDHFCO_08035, KDHFCO_08250, KDHFCO_08415, KDHFCO_09605, KDHFCO_09810, KDHFCO_09815, KDHFCO_10050, KDHFCO_10265, KDHFCO_02430